A KEGG organism pathway
Organism: Sphingomonas sp. M1-B02 (Prokaryotes > Bacteria > Alphaproteobacteria > Sphingomonas)
Derived from the reference map by orthology, which does not show that the pathway is active here.
Only part of this genome's gene assignments is listed here.

Reactions:
- Homogentisate => 4-Maleylacetoacetate. Homogentisate + Oxygen <=> 4-Maleylacetoacetate (R02519, EC 1.13.11.5). Catalysed by homogentisate 1,2-dioxygenase: hmgA (OKW87_04360).
- 4-Maleylacetoacetate <=> 4-Fumarylacetoacetate (R03181, EC 5.2.1.2). Catalysed by maleylacetoacetate isomerase: maiA (OKW87_10250).

Name of this pathway: Styrene degradation - Sphingomonas sp. M1-B02
KEGG pathway spmb00643
Class: Metabolism > Xenobiotics biodegradation and metabolism
